Vitamin B6 metabolism in an organism or community that the file does not name
Subsystem of Model Exported from COBRA Toolbox (emilpaulitz/PCM), a genome-scale metabolic model of an organism or community that the file does not name. It holds 3 reactions and 6 genes.

1. O-Phospho-4-hydroxy-L-threonine:2-oxoglutarate aminotransferase (R05085), EC 2.6.1.52
   alpha-Ketoglutarate, 2-Oxoglutarate + H+, proton + O-Phospho-4-hydroxy-L-threonine <=> Glutamate + 2-Oxo-3-hydroxy-4-phosphobutanoate  (chloroplast)
   Genes: LOC120288289 or lcl_NC_052620.1_prot_XP_039158022.1_2543

2. O-Phospho-4-hydroxy-L-threonine phospho-lyase (adding water) (R05086), EC 4.2.3.1
   H2O, water + O-Phospho-4-hydroxy-L-threonine <=> Orthophosphate + 2 H+, proton + 4-Hydroxy-L-threonine  (chloroplast)
   Genes: LOC104436444 or lcl_NC_052614.1_prot_XP_010047520.2_773

3. D-ribose 5-phosphate,D-glyceraldehyde 3-phosphate pyridoxal 5'-phosphate-lyase (glutamine-hydrolyzing) (R10089), EC 4.3.3.6
   Glutamine + H+, proton + D-Ribose 5-phosphate + Glyceraldehyde 3-phosphate => 3 H2O, water + Orthophosphate + Glutamate + Pyridoxal phosphate  (chloroplast)
   Genes: lcl_NC_052613.1_prot_XP_010043429.2_2756 or lcl_NC_052622.1_prot_XP_010037698.2_3839
   Note: Evidence and GPR from Uniprot or BRENDA

Genes: LOC120288289, lcl_NC_052620.1_prot_XP_039158022.1_2543, LOC104436444, lcl_NC_052614.1_prot_XP_010047520.2_773, lcl_NC_052613.1_prot_XP_010043429.2_2756, lcl_NC_052622.1_prot_XP_010037698.2_3839